Cardiolipin Biosynthesis CL(16:0/18:1(11Z)/22:6(4Z,7Z,10Z,13Z,16Z,19Z)/18:1(9Z)) (SMP0027203, PW028080)

Organism: Homo sapiens
Category: Metabolite Pathway / Metabolic

Description
Cardiolipin (CL) is an important component of the inner mitochondrial membrane where it constitutes about 20% of the total lipid composition. It is essential for the optimal function of numerous enzymes that are involved in mitochondrial energy metabolism. (Wikipedia) Cardiolipin biosynthesis occurs mainly in the mitochondria, but there also exists an alternative synthesis route for CDP-diacylglycerol that takes place in the endoplasmic reticulum. This second route may supplement this pathway. All membrane-localized enzymes are coloured dark green in the image. First, dihydroxyacetone phosphate (or glycerone phosphate) from glycolysis is used by the cytosolic enzyme glycerol-3-phosphate dehydrogenase [NAD(+)] to synthesize sn-glycerol 3-phosphate. Second, the mitochondrial outer membrane enzyme glycerol-3-phosphate acyltransferase esterifies an acyl-group to the sn-1 position of sn-glycerol 3-phosphate to form 1-acyl-sn-glycerol 3-phosphate (lysophosphatidic acid or LPA). Third, the enzyme 1-acyl-sn-glycerol-3-phosphate acyltransferase converts LPA into phosphatidic acid (PA or 1,2-diacyl-sn-glycerol 3-phosphate) by esterifying an acyl-group to the sn-2 position of the glycerol backbone. PA is then transferred to the inner mitochondrial membrane to continue cardiolipin synthesis. Fourth, magnesium-dependent phosphatidate cytidylyltransferase catalyzes the conversion of PA into CDP-diacylglycerol. Fifth, CDP-diacylglycerol--glycerol-3-phosphate 3-phosphatidyltransferase synthesizes phosphatidylglycerophosphate (PGP). Sixth, phosphatidylglycerophosphatase and protein-tyrosine phosphatase dephosphorylates PGP to form phosphatidylglycerol (PG). Last, cardiolipin synthase catalyzes the synthesis of cardiolipin by transferring a phosphatidyl group from a second CDP-diacylglycerol to PG. It requires a divalent metal cation cofactor.

Proteins
Phosphatidate cytidylyltransferase 2 (CDS2, O95674); Cardiolipin synthase (CRLS1, Q9UJA2); CDP-diacylglycerol--glycerol-3-phosphate 3-phosphatidyltransferase, mitochondrial (PGS1, Q32NB8); Glycerol-3-phosphate acyltransferase 1, mitochondrial (GPAM, Q9HCL2); Glycerol-3-phosphate dehydrogenase [NAD(+)], cytoplasmic (GPD1, P21695); Phosphatidylglycerophosphatase and protein-tyrosine phosphatase 1 (PTPMT1, Q8WUK0); 1-acyl-sn-glycerol-3-phosphate acyltransferase epsilon (AGPAT5, Q9NUQ2)

Metabolites
CDP-DG(16:0/18:1(11Z)); CDP-DG(22:6(4Z,7Z,10Z,13Z,16Z,19Z)/18:1(9Z)); CL(16:0/18:1(11Z)/22:6(4Z,7Z,10Z,13Z,16Z,19Z)/18:1(9Z)); Coenzyme A; Cytidine monophosphate; Cytidine triphosphate; Dihydroxyacetone phosphate; Glycerol 3-phosphate; Hydrogen Ion; LPA(16:0/0:0); NAD; NADH; PA(16:0/18:1(11Z)); PG(16:0/18:1(11Z)); PGP(16:0/18:1(11Z)); Palmityl-CoA; Phosphate; Pyrophosphate; Water; cis-Vaccenoyl-CoA

Reactions and transport
1. NADH + Dihydroxyacetone phosphate + Hydrogen Ion => NAD + Glycerol 3-phosphate; catalyst: Glycerol-3-phosphate dehydrogenase [NAD(+)], cytoplasmic (GPD1)
2. Palmityl-CoA + Glycerol 3-phosphate => Coenzyme A + LPA(16:0/0:0); catalyst: Glycerol-3-phosphate acyltransferase 1, mitochondrial (GPAM)
3. LPA(16:0/0:0) + cis-Vaccenoyl-CoA => Coenzyme A + PA(16:0/18:1(11Z)); catalyst: 1-acyl-sn-glycerol-3-phosphate acyltransferase epsilon (AGPAT5)
4. Cytidine triphosphate + PA(16:0/18:1(11Z)) => CDP-DG(16:0/18:1(11Z)) + Pyrophosphate; catalyst: Phosphatidate cytidylyltransferase 2 (CDS2); EC 2.7.7.41
5. CDP-DG(16:0/18:1(11Z)) + Glycerol 3-phosphate => Cytidine monophosphate + PGP(16:0/18:1(11Z)); catalyst: CDP-diacylglycerol--glycerol-3-phosphate 3-phosphatidyltransferase, mitochondrial (PGS1); EC 2.7.8.5
6. Water + PGP(16:0/18:1(11Z)) => PG(16:0/18:1(11Z)) + Phosphate; catalyst: Phosphatidylglycerophosphatase and protein-tyrosine phosphatase 1 (PTPMT1)
7. CDP-DG(22:6(4Z,7Z,10Z,13Z,16Z,19Z)/18:1(9Z)) + PG(16:0/18:1(11Z)) => Cytidine monophosphate + CL(16:0/18:1(11Z)/22:6(4Z,7Z,10Z,13Z,16Z,19Z)/18:1(9Z)); catalyst: Cardiolipin synthase (CRLS1)

Linked pathways
Glycolysis via Dihydroxyacetone phosphate

References
PMID 16678169, PMID 21173190, PMID 22409430, PMID 18238778, PMID 16460752, PMID 24549054, PMID 7772607, PMID 14702039, PMID 17974005